One subsystem of EMBL GEMs Lactobacillus ruminis ATCC 27782, a genome-scale metabolic model of Lactobacillus ruminis ATCC 27782: 3 reactions and 4 genes.
The model file names no subsystems; reactions are grouped by the subsystem or pathway that their identifiers have in BiGG, VMH, KEGG or MetaCyc, so a group may be only a fragment of its pathway.

1. Beta-glucoside kinase
   ATP + H2O + Cellobiose → ADP + D-Glucose 6-phosphate + D-Glucose + H+  (cytosol)
   Genes: LRC_RS01175 [WP_014072830_1]

2. Alpha glucosidase, EC 3.2.1.20
   H2O + Maltose → 2 D-Glucose  (cytosol)
   Genes: LRC_RS02460 [WP_014073010_1] or LRC_RS09630 [WP_014074235_1]

3. Maltose phosphorylase, EC 2.4.1.8
   Maltose + Phosphate → D-Glucose + Beta D Glucose 1 phosphate  (cytosol)
   Genes: LRC_RS09835 [WP_014074268_1]

Subsystem: Starch and sucrose metabolism